AGORA2 Escherichia coli 53638: Miscellaneous
Organism: Escherichia coli 53638
15 reactions and 25 genes.

1. ADP:alpha-D-aldose-1-phosphate adenylyltransferase (AAPAT)
   ADP + beta-L-Aldose 1-phosphate ⇌ ADP-aldose + phosphate  (cytosol)
   Genes: WP_001090385.1

2. Amide hydrolase (AMDH)
   Amide + H2O ⇌ R total + Ammonium  (cytosol)
   Genes: WP_001298964.1 or EC53638_RS09050

3. cyclic 2,3-diphosphoglycerate synthase (CSDPGS)
   2,3-bisphosphonato-D-glycerate(5-) + ATP + H+ ⇌ ADP + Cyclic 2,3-bisphospho-D-glycerate + phosphate  (cytosol)
   Genes: EC53638_RS15810 or WP_001219242.1

4. D-Glyceraldehyde 3-phosphate phosphatase (GLYALDPP)
   L-arginine + Glyceraldehyde 3-phosphate ⇌ H+ + L-N2-(2-Carboxyethyl)arginine + phosphate  (cytosol)
   Genes: EC53638_RS13405 or WP_000357259.1

5. Carboxylic Acid Dissociation (H2CO3D), EC 4.2.1.1
   CO2 + H2O ⇌ H+ + Bicarbonate  (cytosol)
   Genes: WP_000651599.1 or EC53638_RS06215

6. Peptidylproline Cis-Trans-Isomerase (HMR_9492), EC 5.2.1.8
   Peptidylproline-(Omega=0) ⇌ Peptidylproline-(Omega=180)  (cytosol)
   Genes: WP_000861334.1

7. Aminoacyl-tRNA Aminoacylhydrolase (HMR_9522), EC 3.1.1.29
   N-Substituted-Aminoacyl-tRNA + H2O → N-Substituted-Amino-Acid + tRNA  (cytosol)
   Genes: EC53638_RS10010

8. alcohol:NAD+ oxidoreductase (OHNADOR)
   2-Hydroxymethylnaphthalene + NAD+ ⇌ 2-Naphthaldehyde + H+ + NADH  (cytosol)
   Genes: EC53638_RS11285 or EC53638_RS23940 or EC53638_RS07405 or EC53638_RS22730 or WP_000855625.1 or WP_001058802.1

9. alcohol:NAD+ oxidoreductase (OHOR)
   1-Hydroxymethylnaphthalene + NAD+ ⇌ 1-Naphthaldehyde + H+ + NADH  (cytosol)
   Genes: EC53638_RS22730 or WP_000855625.1 or WP_001058802.1 or EC53638_RS11285 or EC53638_RS07405 or EC53638_RS23940

10. Orthophosphoric-monoester phosphohydrolase (alkaline optimum) (OPMEPH)
   H2O + Phosphate monoester ⇌ H+ + alcohol + phosphate  (cytosol)
   Genes: WP_000985541.1 or WP_000114275.1

11. NAD+:peptide-diphthamide N-(ADP-D-ribosyl)transferase (PDT)
   NAD+ + Peptide diphthamide ⇌ H+ + Nicotinamide + Peptide N-(ADP-D-ribosyl)diphthamide  (cytosol)
   Genes: WP_000477809.1 or EC53638_RS06970

12. primary_alcohol:NAD+ oxidoreductase (POHNADOR)
   Primary alcohol + NAD+ ⇌ Aldehyde + H+ + NADH  (cytosol)
   Genes: EC53638_RS11285 or EC53638_RS07405 or EC53638_RS23940 or EC53638_RS22730 or WP_000855625.1 or WP_001058802.1

13. [Acetyl-CoA carboxylase] phosphate phosphohydrolase (PPH)
   [Acetyl-CoA carboxylase] phosphate + H2O ⇌ [Acetyl-CoA carboxylase] + H+ + phosphate  (cytosol)
   Genes: WP_000482893.1 or WP_000057871.1

14. Peroxidase (Multiple Substrates) (PRDX), EC 1.11.1.21, 1.11.1.6, 1.11.1.7
   Hydrogen peroxide + methanol → formaldehyde + 2 H2O  (cytosol)
   Genes: (EC53638_RS25100 or EC53638_RS09130) or EC53638_RS09130

15. Secondary_alcohol:NAD+ oxidoreductase (SOHOR)
   Secondary alcohol + NAD+ ⇌ H+ + Ketone + NADH  (cytosol)
   Genes: EC53638_RS23940 or EC53638_RS07405 or EC53638_RS11285 or WP_001058802.1 or EC53638_RS22730 or WP_000855625.1